AGORA2 Cronobacter sakazakii ES713: Pyrimidine catabolism
Organism: Cronobacter sakazakii ES713
17 reactions and 19 genes.

1. ATP:2-deoxy-5-hydroxymethylcytidine-5-diphosphate phosphotransferase (2DOHMC5DPT)
   2-Deoxy-5-hydroxymethylcytidine-5-diphosphate + ATP <=> 2-Deoxy-5-hydroxymethylcytidine-5-triphosphate + ADP  (cytosol)
   Genes: ndk [WP_004386973.1]

2. ATP:5-hydroxymethyldeoxycytidylate phosphotransferase (5HMDOCPT)
   2-Deoxy-5-hydroxymethylcytidine-5-diphosphate + ADP <=> 2-Deoxy-5-hydroxymethylcytidine 5-phosphate + ATP  (cytosol)
   Genes: WP_007865188.1

3. Cytosine Deaminase (CSND), EC 3.5.4.1
   cytosine + H2O + H+ => Ammonium + uracil  (cytosol)
   Genes: GS3_RS00895 or WP_004386500.1

4. Pyrimidine-Nucleoside Phosphorylase (Uracil) (PYNP2r), EC 2.4.2.2, 2.4.2.3
   phosphate + Uridine <=> alpha-D-Ribose 1-phosphate + uracil  (cytosol)
   Genes: GS3_RS04840 or udp [WP_004385520.1]

5. dCTP aminohydrolase (dUMP-forming) (DCTPAH)
   dCTP + 2 H2O => dUMP + Ammonium + Diphosphate  (cytosol)
   Genes: WP_004387785.1 or GS3_RS02960

6. 5-Nucleotidase (dUMP) (NTD1), EC 3.1.3.5, 3.1.3.89
   dUMP + H2O => Deoxyuridine + phosphate  (cytosol)
   Genes: GS3_RS14550 or GS3_RS09535

7. Dihydropyrimidinase (5, 6-Dihydrouracil) (DHPM1), EC 3.5.2.2
   5,6-dihydrouracil + H2O => N-carbamoyl-beta-alaninate + H+  (cytosol)
   Genes: GS3_RS18810

8. Dihydropyrimidinase (Dihydrothymine) (DHPM2), EC 3.5.2.2
   5,6-dihydrothymine + H2O => 3-Ureidoisobutyrate + H+  (cytosol)
   Genes: GS3_RS18810

9. DUTP Diphosphatase (DUTPDP), EC 3.6.1.-, 3.6.1.23, 3.6.1.9
   dUTP + H2O => dUMP + H+ + Diphosphate  (cytosol)
   Genes: (GS3_RS06775 or dut [WP_014727790.1]) or (WP_004385596.1 or GS3_RS08650 or ybjG [WP_007901377.1])

10. 5-Methylcytosine aminohydrolase (MCSNAH1r), EC 3.5.4.1
   5-Methylcytosine + H2O + H+ => Ammonium + Thymine  (cytosol)
   Genes: GS3_RS00895 or WP_004386500.1

11. Thymidine Phosphorylase (TMDPP), EC 2.4.2.2, 2.4.2.4
   phosphate + Thymidine <=> 2-Deoxy-D-ribose 1-phosphate + Thymine  (cytosol)
   Genes: WP_015387011.1 or GS3_RS11330

12. 5-Nucleotidase (UMP) (NTD2), EC 3.1.3.5
   H2O + UMP => phosphate + Uridine  (cytosol)
   Genes: GS3_RS14550

13. 5-Nucleotidase (dCMP) (NTD3), EC 3.1.3.5, 3.1.3.89
   dCMP + H2O => Deoxycytidine + phosphate  (cytosol)
   Genes: GS3_RS14550

14. Deoxycytidine Deaminase (DCYTD), EC 3.5.4.5
   Deoxycytidine + H2O + H+ => Deoxyuridine + Ammonium  (cytosol)
   Genes: (GS3_RS02960 or WP_004387785.1) or GS3_RS14690

15. 5-Nucleotidase (CMP) (NTD4), EC 3.1.3.5, 3.1.3.91
   CMP + H2O => Cytidine + phosphate  (cytosol)
   Genes: GS3_RS14550

16. Cytidine Deaminase (CYTD), EC 3.5.4.5
   Cytidine + H2O + H+ => Ammonium + Uridine  (cytosol)
   Genes: (GS3_RS02960 or WP_004387785.1) or GS3_RS14690

17. 5-Nucleotidase (dTMP) (NTD5), EC 3.1.3.35, 3.1.3.5, 3.1.3.89
   dTMP + H2O => phosphate + Thymidine  (cytosol)
   Genes: GS3_RS14550

Genes: ndk, WP_007865188.1, GS3_RS00895, WP_004386500.1, GS3_RS02960, WP_004387785.1, GS3_RS14690, GS3_RS18810, GS3_RS06775, dut, WP_004385596.1, GS3_RS08650, ybjG, GS3_RS14550, GS3_RS09535, GS3_RS04840, udp, WP_015387011.1, GS3_RS11330